iMM904 (bheavner/yeast_models): Other Amino Acid Metabolism
Organism: Saccharomyces cerevisiae S288C
13 reactions and 19 genes.

reaction | equation | compartment | EC | gene rule | PMID
Aminobutyraldehyde dehydrogenase mitochondrial | 4 Aminobutanal + H2O + Nicotinamide adenine dinucleotide => 4 Aminobutanoate + 2 H + Nicotinamide adenine dinucleotide reduced | mitochondria | 1.2.1.19 | ALD4 or ALD5 | -
N acetylputrescine oxygen oxireductase deaminating | N Acetylputrescine + H2O + O2 => Hydrogen peroxide + N4 Acetylaminobutanal + Ammonium | cytosol | 1.4.3.4 | - | -
N4 AcetylaminobutanalNAD oxidoreductase | H2O + N4 Acetylaminobutanal + Nicotinamide adenine dinucleotide => 4 Acetamidobutanoate + 2 H + Nicotinamide adenine dinucleotide reduced | cytosol | 1.2.1.3 | - | -
4 acetamidobutyrate deacetylase | 4 Acetamidobutanoate + H2O => 4 Aminobutanoate + Acetate | cytosol | 3.5.1.63 | - | -
glycylpeptide N tetradecanoyltransferase | Glycylpeptide + Tetradecanoyl CoA n C140CoA => Coenzyme A + N Tetradecanoylglycylpeptide | cytosol | 2.3.1.97 | NMT1 | -
nitrilase | alpha Aminopropiononitrile + 2 H2O => L Alanine + Ammonium | cytosol | 3.5.5.1 | NIT1 or NIT2 or NIT3 | -
g glutamyltransferase | L Alanine + Reduced glutathione => Cys Gly + 5 L Glutamyl L alanine | cytosol | 2.3.2.2 | ECM38 | -
nitrilase | gamma Amino gamma cyanobutanoate + 2 H2O => L Glutamate + Ammonium | cytosol | 3.5.5.1 | NIT1 or NIT3 or NIT2 | -
gamma glutamylcysteine synthetase | ATP + L Cysteine + L Glutamate => ADP + gamma L Glutamyl L cysteine + H + Phosphate | cytosol | 6.3.2.2 | GSH1 | -
glutathione synthetase | ATP + gamma L Glutamyl L cysteine + Glycine => ADP + Reduced glutathione + H + Phosphate | cytosol | 6.3.2.3 | GSH2 | -
glutathione peridoxase | 2 Reduced glutathione + Hydrogen peroxide <=> Oxidized glutathione + 2 H2O | cytosol | 1.11.1.9 | GRX2 or GRX1 or GPX2 or HYR1 or GPX1 | -
glutathione oxidoreductase | Oxidized glutathione + H + Nicotinamide adenine dinucleotide phosphate reduced => 2 Reduced glutathione + Nicotinamide adenine dinucleotide phosphate | cytosol | 1.8.1.7 | (GLR1 and GRX2) or (GLR1 and GRX1) or (GLR1 and GRX3) or (GLR1 and GRX4) | -
Peptide alpha N acetyltransferase | Acetyl CoA + peptide => Nalpha Acetylpeptide + Coenzyme A + H | cytosol | 2.3.1.88 | NAT1 or NAT2 | -

Genes: ALD4, ALD5, NMT1, GSH1, GLR1, GRX2, GRX1, GRX3, GRX4, GPX2, HYR1, GPX1, GSH2, ECM38, NIT1, NIT2, NIT3, NAT1, NAT2